AGORA2 Enterococcus faecium E1552: Vitamin B2 metabolism
Organism: Enterococcus faecium E1552
4 reactions and 7 genes.

1. Ferroxidase, EC 1.16.3.1
   4 Fe2+ + 4 H+ + O2 -> 4 Fe3+ + 2 H2O  (cytosol)
   Genes: OI3_RS13800 or OI3_RS17695 or OI3_RS12220
   MetaNetX MNXR2250

2. GTP diphosphokinase, EC 2.7.6.5
   ATP + GTP -> AMP + Guanosine 3-diphosphate 5-triphosphate + H+  (cytosol)
   Genes: (OI3_RS19010 or OI3_RS15875) or OI3_RS15770
   MetaNetX MNXR69192

3. Riboflavin Kinase, EC 2.7.1.26
   ATP + Riboflavin -> ADP + FMN + H+  (cytosol)
   Genes: 1138895.3.590_17_19.peg
   KEGG R00549; MetaNetX MNXR103429

4. FMN Adenylyltransferase, EC 2.7.7.2
   ATP + FMN + H+ -> FAD + Diphosphate  (cytosol)
   Genes: 1138895.3.590_17_19.peg
   Rhea 17240; KEGG R00161; MetaNetX MNXR95501